Path2Models BMID000000140857: Biosynthesis of siderophore group nonribosomal peptides
Organism: Lactococcus lactis subsp. lactis (strain IL1403)
1 reaction and 1 gene.
The model assigns no subsystems; reactions are grouped by the KEGG pathway of their KEGG reaction, so a group may be only a fragment of its pathway. Arrows are two-way because the pipeline did not curate directions.

1. chorismate hydroxymutase (MNXR3070_i), EC 5.4.4.2, 5.4.99.6
   chorismate(2-) <=> isochorismate(2-)  (intracellular)
   Genes: L0168